Pathway: Fatty acid metabolism - Nocardioides sp. LMS-CY
KEGG pathway nocl01212
Organism: Nocardioides sp. LMS-CY (Prokaryotes > Bacteria > Actinomycetota > Nocardioides)
Projected from a reference pathway through KEGG orthologs, so not all of it need apply to this organism.
Only part of this genome's gene assignments is listed here.
Class: Pathway map

beta-Oxidation (module M00087, complete in this genome)
1. Palmitoyl-CoA => trans-Hexadec-2-enoyl-CoA. Reaction R01279.
2. trans-Hexadec-2-enoyl-CoA <=> (S)-3-Hydroxyhexadecanoyl-CoA. (S)-3-Hydroxyhexadecanoyl-CoA <=> trans-Hexadec-2-enoyl-CoA + H2O (R04738, EC 4.2.1.17). Catalysed by enoyl-CoA hydratase: KM427_17860, KM427_19025, KM427_20975; 3-hydroxyacyl-CoA dehydrogenase / enoyl-CoA hydratase / 3-hydroxybutyryl-CoA epimerase: KM427_24580.
3. (S)-3-Hydroxyhexadecanoyl-CoA <=> 3-Oxopalmitoyl-CoA. (S)-3-Hydroxyhexadecanoyl-CoA + NAD+ <=> 3-Oxopalmitoyl-CoA + NADH + H+ (R04737, EC 1.1.1.35). Catalysed by 3-hydroxyacyl-CoA dehydrogenase / enoyl-CoA hydratase / 3-hydroxybutyryl-CoA epimerase: KM427_24580.
4. 3-Oxopalmitoyl-CoA <=> Tetradecanoyl-CoA + Acetyl-CoA. Reaction R03991.
5. Tetradecanoyl-CoA => trans-Tetradec-2-enoyl-CoA. Reaction R03990.
6. trans-Tetradec-2-enoyl-CoA <=> (S)-3-Hydroxytetradecanoyl-CoA. (S)-3-Hydroxytetradecanoyl-CoA <=> trans-Tetradec-2-enoyl-CoA + H2O (R04740, EC 4.2.1.17). Catalysed by enoyl-CoA hydratase: KM427_17860, KM427_19025, KM427_20975; 3-hydroxyacyl-CoA dehydrogenase / enoyl-CoA hydratase / 3-hydroxybutyryl-CoA epimerase: KM427_24580.
7. (S)-3-Hydroxytetradecanoyl-CoA <=> 3-Oxotetradecanoyl-CoA. (S)-3-Hydroxytetradecanoyl-CoA + NAD+ <=> 3-Oxotetradecanoyl-CoA + NADH (R04739, EC 1.1.1.35). Catalysed by 3-hydroxyacyl-CoA dehydrogenase / enoyl-CoA hydratase / 3-hydroxybutyryl-CoA epimerase: KM427_24580.
8. 3-Oxotetradecanoyl-CoA <=> Lauroyl-CoA + Acetyl-CoA. Reaction R03858.
9. Lauroyl-CoA => 2-trans-Dodecenoyl-CoA. Reaction R03857.
10. 2-trans-Dodecenoyl-CoA <=> (S)-3-Hydroxydodecanoyl-CoA. (S)-3-Hydroxydodecanoyl-CoA <=> 2-trans-Dodecenoyl-CoA + H2O (R04170, EC 4.2.1.17). Catalysed by enoyl-CoA hydratase: KM427_17860, KM427_19025, KM427_20975; 3-hydroxyacyl-CoA dehydrogenase / enoyl-CoA hydratase / 3-hydroxybutyryl-CoA epimerase: KM427_24580.
11. (S)-3-Hydroxydodecanoyl-CoA <=> 3-Oxododecanoyl-CoA. (S)-3-Hydroxydodecanoyl-CoA + NAD+ <=> 3-Oxododecanoyl-CoA + NADH + H+ (R04741, EC 1.1.1.35). Catalysed by 3-hydroxyacyl-CoA dehydrogenase / enoyl-CoA hydratase / 3-hydroxybutyryl-CoA epimerase: KM427_24580.
12. 3-Oxododecanoyl-CoA <=> Decanoyl-CoA + Acetyl-CoA. Reaction R04742.
13. Decanoyl-CoA => trans-Dec-2-enoyl-CoA. Reaction R04754.
14. trans-Dec-2-enoyl-CoA <=> (S)-Hydroxydecanoyl-CoA. (S)-Hydroxydecanoyl-CoA <=> trans-Dec-2-enoyl-CoA + H2O (R04744, EC 4.2.1.17). Catalysed by enoyl-CoA hydratase: KM427_17860, KM427_19025, KM427_20975; 3-hydroxyacyl-CoA dehydrogenase / enoyl-CoA hydratase / 3-hydroxybutyryl-CoA epimerase: KM427_24580.
15. (S)-Hydroxydecanoyl-CoA <=> 3-Oxodecanoyl-CoA. Reaction R04743.
16. 3-Oxodecanoyl-CoA <=> Octanoyl-CoA + Acetyl-CoA. Reaction R03778.
17. Octanoyl-CoA => trans-Oct-2-enoyl-CoA. Reaction R03777.
18. trans-Oct-2-enoyl-CoA <=> (S)-3-Hydroxyoctanoyl-CoA. (S)-3-Hydroxyoctanoyl-CoA <=> trans-Oct-2-enoyl-CoA + H2O (R04746, EC 4.2.1.17). Catalysed by enoyl-CoA hydratase: KM427_17860, KM427_19025, KM427_20975; 3-hydroxyacyl-CoA dehydrogenase / enoyl-CoA hydratase / 3-hydroxybutyryl-CoA epimerase: KM427_24580.
19. (S)-3-Hydroxyoctanoyl-CoA <=> 3-Oxooctanoyl-CoA. (S)-3-Hydroxyoctanoyl-CoA + NAD+ <=> 3-Oxooctanoyl-CoA + NADH + H+ (R04745, EC 1.1.1.35). Catalysed by 3-hydroxyacyl-CoA dehydrogenase / enoyl-CoA hydratase / 3-hydroxybutyryl-CoA epimerase: KM427_24580.
20. 3-Oxooctanoyl-CoA <=> Hexanoyl-CoA + Acetyl-CoA. Reaction R04747.
21. Hexanoyl-CoA => trans-Hex-2-enoyl-CoA. Reaction R04751.
22. trans-Hex-2-enoyl-CoA <=> (S)-Hydroxyhexanoyl-CoA. (S)-Hydroxyhexanoyl-CoA <=> trans-Hex-2-enoyl-CoA + H2O (R04749, EC 4.2.1.17). Catalysed by enoyl-CoA hydratase: KM427_17860, KM427_19025, KM427_20975; 3-hydroxyacyl-CoA dehydrogenase / enoyl-CoA hydratase / 3-hydroxybutyryl-CoA epimerase: KM427_24580.
23. (S)-Hydroxyhexanoyl-CoA <=> 3-Oxohexanoyl-CoA. (S)-Hydroxyhexanoyl-CoA + NAD+ <=> 3-Oxohexanoyl-CoA + NADH + H+ (R04748, EC 1.1.1.35). Catalysed by 3-hydroxyacyl-CoA dehydrogenase / enoyl-CoA hydratase / 3-hydroxybutyryl-CoA epimerase: KM427_24580.
24. 3-Oxohexanoyl-CoA <=> Butanoyl-CoA + Acetyl-CoA. Acetyl-CoA + Butanoyl-CoA <=> CoA + 3-Oxohexanoyl-CoA (R01177, EC 2.3.1.9). Catalysed by acetyl-CoA C-acetyltransferase: KM427_09235.
25. Butanoyl-CoA <=> Crotonoyl-CoA. Reaction R01175.
26. Crotonoyl-CoA <=> (S)-3-Hydroxybutanoyl-CoA. (S)-3-Hydroxybutanoyl-CoA <=> Crotonoyl-CoA + H2O (R03026, EC 4.2.1.17). Catalysed by enoyl-CoA hydratase: KM427_17860, KM427_19025, KM427_20975; 3-hydroxyacyl-CoA dehydrogenase / enoyl-CoA hydratase / 3-hydroxybutyryl-CoA epimerase: KM427_24580.
27. (S)-3-Hydroxybutanoyl-CoA <=> Acetoacetyl-CoA. (S)-3-Hydroxybutanoyl-CoA + NAD+ <=> Acetoacetyl-CoA + NADH + H+ (R01975, EC 1.1.1.35). Catalysed by 3-hydroxyacyl-CoA dehydrogenase / enoyl-CoA hydratase / 3-hydroxybutyryl-CoA epimerase: KM427_24580.
28. Acetoacetyl-CoA <=> Acetyl-CoA. 2 Acetyl-CoA <=> CoA + Acetoacetyl-CoA (R00238, EC 2.3.1.9). Catalysed by acetyl-CoA C-acetyltransferase: KM427_09235.

Further reactions
* Acetyl-CoA => Malonyl-CoA. ATP + Acetyl-CoA + HCO3- <=> ADP + Orthophosphate + Malonyl-CoA (R00742, EC 6.4.1.2). Catalysed by acetyl-CoA carboxylase, biotin carboxylase subunit: KM427_01205.
* Hexadecanoic acid => Palmitoyl-CoA. ATP + Hexadecanoic acid + CoA <=> AMP + Palmitoyl-CoA + Diphosphate (R01280, EC 6.2.1.3). Catalysed by long-chain-fatty-acid---CoA ligase: KM427_09565, KM427_23425.
* Links Stearoyl-CoA and Oleoyl-CoA. Stearoyl-CoA + NADPH + H+ + Oxygen <=> Oleoyl-CoA + NADP+ + 2 H2O (R12048, EC 1.14.19.-). Catalysed by NADPH-dependent stearoyl-CoA 9-desaturase: KM427_15495.

Modules complete in this genome
* beta-Oxidation, acyl-CoA synthesis (M00086)
* beta-Oxidation (M00087)
